A KEGG organism pathway
Organism: Streptomyces goshikiensis (Prokaryotes > Bacteria > Actinomycetota > Streptomyces)
Projected from a reference pathway through KEGG orthologs, so not all of it need apply to this organism.

Reaction sequence 1:
(1) beta-D-Glucose 6-phosphate => D-Glucono-1,5-lactone 6-phosphate. beta-D-Glucose 6-phosphate + NADP+ <=> D-Glucono-1,5-lactone 6-phosphate + NADPH + H+ (R02736, EC 1.1.1.363, 1.1.1.49). Catalysed by glucose-6-phosphate 1-dehydrogenase: zwf (PET44_08495), zwf (PET44_28500). Alternatively: beta-D-Glucose 6-phosphate + NAD+ <=> D-Glucono-1,5-lactone 6-phosphate + NADH + H+ (R10907, EC 1.1.1.363). Catalysed by glucose-6-phosphate 1-dehydrogenase: zwf.
(2) D-Glucono-1,5-lactone 6-phosphate => 6-Phospho-D-gluconate. D-Glucono-1,5-lactone 6-phosphate + H2O <=> 6-Phospho-D-gluconate (R02035, EC 3.1.1.31). Catalysed by 6-phosphogluconolactonase: pgl (PET44_08505).
(3) 6-Phospho-D-gluconate => D-Ribulose 5-phosphate. 6-Phospho-D-gluconate + NADP+ <=> D-Ribulose 5-phosphate + CO2 + NADPH + H+ (R01528, EC 1.1.1.44). Catalysed by 6-phosphogluconate dehydrogenase: gnd (PET44_16550), gnd (PET44_28505). Alternatively: 6-Phospho-D-gluconate + NAD+ <=> D-Ribulose 5-phosphate + CO2 + NADH + H+ (R10221, EC 1.1.1.343). Catalysed by 6-phosphogluconate dehydrogenase: gnd.
(4) D-Ribulose 5-phosphate <=> D-Xylulose 5-phosphate (R01529, EC 5.1.3.1). Catalysed by ribulose-phosphate 3-epimerase: rpe (PET44_06275).
(5) From the product of step 3: D-Ribulose 5-phosphate <=> D-Ribose 5-phosphate. D-Ribose 5-phosphate <=> D-Ribulose 5-phosphate (R01056, EC 5.3.1.6). Catalysed by ribose 5-phosphate isomerase B: PET44_00635, PET44_11560.
(6) D-Ribose 5-phosphate + D-Xylulose 5-phosphate <=> Sedoheptulose 7-phosphate + D-Glyceraldehyde 3-phosphate. Sedoheptulose 7-phosphate + D-Glyceraldehyde 3-phosphate <=> D-Ribose 5-phosphate + D-Xylulose 5-phosphate (R01641, EC 2.2.1.1). Catalysed by transketolase: tkt (PET44_08485), PET44_26785, PET44_26790.
(7) Sedoheptulose 7-phosphate + D-Glyceraldehyde 3-phosphate <=> D-Erythrose 4-phosphate + D-Fructose 6-phosphate (R08575, EC 2.2.1.2). Catalysed by transaldolase: tal (PET44_08490), PET44_17190.
(8) D-Erythrose 4-phosphate + D-Xylulose 5-phosphate <=> D-Fructose 6-phosphate + D-Glyceraldehyde 3-phosphate. D-Fructose 6-phosphate + D-Glyceraldehyde 3-phosphate <=> D-Erythrose 4-phosphate + D-Xylulose 5-phosphate (R01067, EC 2.2.1.1). Catalysed by transketolase: tkt, PET44_26785, PET44_26790.
(9) D-Fructose 6-phosphate <=> alpha-D-Glucose 6-phosphate. alpha-D-Glucose 6-phosphate <=> D-Fructose 6-phosphate (R13199, EC 5.3.1.9). Catalysed by glucose-6-phosphate isomerase: pgi (PET44_08510).
(10) alpha-D-Glucose 6-phosphate <=> beta-D-Glucose 6-phosphate (R02739, EC 5.3.1.9). Catalysed by glucose-6-phosphate isomerase: pgi.

Reaction sequence 2:
(1) alpha-D-Glucose => alpha-D-Glucose 6-phosphate. ATP + alpha-D-Glucose <=> ADP + alpha-D-Glucose 6-phosphate (R01786, EC 2.7.1.2). Catalysed by glucokinase: PET44_09510, PET44_14955, PET44_24200. Alternatively: Polyphosphate + alpha-D-Glucose <=> Polyphosphate + alpha-D-Glucose 6-phosphate (R02189, EC 2.7.1.63). Catalysed by polyphosphate glucokinase: PET44_20945.
(2) alpha-D-Glucose 6-phosphate <=> D-Fructose 6-phosphate. Reaction R13199 (pgi), as in step 9 of reaction sequence 1.
(3) D-Fructose 6-phosphate => D-Fructose 1,6-bisphosphate. ATP + D-Fructose 6-phosphate <=> ADP + D-Fructose 1,6-bisphosphate (R00756, EC 2.7.1.11). Catalysed by 6-phosphofructokinase 2: PET44_31955; ATP-dependent phosphofructokinase / diphosphate-dependent phosphofructokinase: PET44_09475, PET44_22595, PET44_27195.
(4) D-Fructose 1,6-bisphosphate <=> Glycerone phosphate + D-Glyceraldehyde 3-phosphate (R01068, EC 4.1.2.13). Catalysed by fructose-bisphosphate aldolase, class II: PET44_04625, fbaA (PET44_17450).
(5) Glycerone phosphate <=> D-Glyceraldehyde 3-phosphate. D-Glyceraldehyde 3-phosphate <=> Glycerone phosphate (R01015, EC 5.3.1.1). Catalysed by triosephosphate isomerase (TIM): tpiA (PET44_08525).
(6) D-Glyceraldehyde 3-phosphate <=> 3-Phospho-D-glyceroyl phosphate. D-Glyceraldehyde 3-phosphate + Orthophosphate + NAD+ <=> 3-Phospho-D-glyceroyl phosphate + NADH + H+ (R01061, EC 1.2.1.12). Catalysed by glyceraldehyde 3-phosphate dehydrogenase (phosphorylating): gap (PET44_08535), PET44_26360, gap (PET44_30920).
(7) 3-Phospho-D-glyceroyl phosphate <=> 3-Phospho-D-glycerate. ATP + 3-Phospho-D-glycerate <=> ADP + 3-Phospho-D-glyceroyl phosphate (R01512, EC 2.7.2.3). Catalysed by phosphoglycerate kinase: PET44_08530.
(8) 3-Phospho-D-glycerate <=> 2-Phospho-D-glycerate. 2-Phospho-D-glycerate <=> 3-Phospho-D-glycerate (R01518, EC 5.4.2.11). Catalysed by 2,3-bisphosphoglycerate-dependent phosphoglycerate mutase: PET44_15125.
(9) 2-Phospho-D-glycerate <=> Phosphoenolpyruvate. 2-Phospho-D-glycerate <=> Phosphoenolpyruvate + H2O (R00658, EC 4.2.1.11). Catalysed by enolase 1/2/3: eno (PET44_13370).
(10) Phosphoenolpyruvate => Pyruvate. ATP + Pyruvate <=> ADP + Phosphoenolpyruvate (R00200, EC 2.7.1.40). Catalysed by pyruvate kinase: pyk (PET44_08800), pyk (PET44_22580).

Reaction sequence 3:
(1) Acetyl-CoA + Oxaloacetate <=> Citrate. Citrate + CoA <=> Acetyl-CoA + H2O + Oxaloacetate (R00351, EC 2.3.3.1). Catalysed by citrate synthase: PET44_11910, PET44_14650, PET44_24445, PET44_24450.
(2) Citrate => Isocitrate. Citrate <=> cis-Aconitate + H2O (R01325, EC 4.2.1.3). Catalysed by aconitate hydratase: acnA (PET44_24965). Then: Isocitrate <=> cis-Aconitate + H2O (R01900, EC 4.2.1.3). Catalysed by aconitate hydratase: acnA. Alternatively: Citrate <=> Isocitrate (R01324, EC 4.2.1.3). Catalysed by aconitate hydratase: acnA.
(3) Isocitrate => 2-Oxoglutarate. Isocitrate + NADP+ <=> Oxalosuccinate + NADPH + H+ (R01899, EC 1.1.1.42). Catalysed by isocitrate dehydrogenase: PET44_05520. Then: Oxalosuccinate <=> 2-Oxoglutarate + CO2 (R00268, EC 1.1.1.42). Catalysed by isocitrate dehydrogenase: PET44_05520. Alternatively: Isocitrate + NADP+ <=> 2-Oxoglutarate + CO2 + NADPH + H+ (R00267, EC 1.1.1.42). Catalysed by isocitrate dehydrogenase: PET44_05520.
(4) 2-Oxoglutarate + Enzyme N6-(lipoyl)lysine => [Dihydrolipoyllysine-residue succinyltransferase] S-succinyldihydrolipoyllysine. 2-Oxoglutarate + Thiamin diphosphate <=> 3-Carboxy-1-hydroxypropyl-ThPP + CO2 (R00621, EC 1.2.4.2). Catalysed by multifunctional 2-oxoglutarate metabolism enzyme: PET44_21945. Then: 3-Carboxy-1-hydroxypropyl-ThPP + Enzyme N6-(lipoyl)lysine <=> [Dihydrolipoyllysine-residue succinyltransferase] S-succinyldihydrolipoyllysine + Thiamin diphosphate (R03316, EC 1.2.4.2). Catalysed by multifunctional 2-oxoglutarate metabolism enzyme: PET44_21945. Alternatively: 2-Oxoglutarate + Enzyme N6-(lipoyl)lysine <=> [Dihydrolipoyllysine-residue succinyltransferase] S-succinyldihydrolipoyllysine + CO2 (R01700, EC 1.2.4.2). Catalysed by multifunctional 2-oxoglutarate metabolism enzyme: PET44_21945.
(5) [Dihydrolipoyllysine-residue succinyltransferase] S-succinyldihydrolipoyllysine => Succinyl-CoA + Enzyme N6-(dihydrolipoyl)lysine. Succinyl-CoA + Enzyme N6-(dihydrolipoyl)lysine <=> CoA + [Dihydrolipoyllysine-residue succinyltransferase] S-succinyldihydrolipoyllysine (R02570, EC 2.3.1.61). Catalysed by multifunctional 2-oxoglutarate metabolism enzyme: PET44_21945.
(6) Enzyme N6-(dihydrolipoyl)lysine => Enzyme N6-(lipoyl)lysine. Enzyme N6-(dihydrolipoyl)lysine + NAD+ <=> Enzyme N6-(lipoyl)lysine + NADH + H+ (R07618, EC 1.8.1.4). Catalysed by dihydrolipoyl dehydrogenase: lpdA (PET44_02490), lpdA (PET44_09780).
Alternative to steps 4-5: 2-Oxoglutarate <=> Succinyl-CoA. 2 Reduced ferredoxin + Succinyl-CoA + CO2 + 2 H+ <=> 2 Oxidized ferredoxin + 2-Oxoglutarate + CoA (R01197, EC 1.2.7.11, 1.2.7.3). Catalysed by 2-oxoglutarate/2-oxoacid ferredoxin oxidoreductase subunit alpha: PET44_19135; 2-oxoglutarate/2-oxoacid ferredoxin oxidoreductase subunit beta: PET44_19130.
(7) Succinyl-CoA <=> Succinate. ATP + Succinate + CoA <=> ADP + Orthophosphate + Succinyl-CoA (R00405, EC 6.2.1.5). Catalysed by succinyl-CoA synthetase alpha subunit: sucD (PET44_19940); succinyl-CoA synthetase beta subunit: sucC (PET44_19935).
(8) Succinate <=> Fumarate. Quinone + Succinate <=> Hydroquinone + Fumarate (R02164, EC 1.3.5.1). Catalysed by succinate dehydrogenase flavoprotein subunit: sdhA (PET44_20105), PET44_21040, PET44_28055; succinate dehydrogenase iron-sulfur subunit: PET44_20100, PET44_21035, PET44_28060; succinate dehydrogenase cytochrome b subunit: sdhC (PET44_20115), PET44_28050; succinate dehydrogenase membrane anchor subunit: PET44_20110.
(9) Fumarate <=> (S)-Malate. (S)-Malate <=> Fumarate + H2O (R01082, EC 4.2.1.2). Catalysed by fumarate hydratase, class I: PET44_20895; fumarate hydratase, class II: PET44_20880.
(10) (S)-Malate <=> Oxaloacetate. (S)-Malate + NAD+ <=> Oxaloacetate + NADH + H+ (R00342, EC 1.1.1.37). Catalysed by malate dehydrogenase: PET44_19985.

Reaction sequence 4:
(1) Acetyl-CoA + Oxaloacetate <=> Citrate. Reaction R00351 (PET44_11910, PET44_14650, PET44_24445, PET44_24450), as in step 1 of reaction sequence 3.
(2) Citrate => cis-Aconitate. Reaction R01325 (acnA), as in step 2 of reaction sequence 3.
(3) cis-Aconitate => Isocitrate. Reaction R01900 (acnA), as in step 2 of reaction sequence 3.
(4) Isocitrate => Glyoxylate. Isocitrate <=> Succinate + Glyoxylate (R00479, EC 4.1.3.1). Catalysed by isocitrate/methylisocitrate lyase: aceA (PET44_27750).
(5) Acetyl-CoA + Glyoxylate <=> (S)-Malate. (S)-Malate + CoA <=> Acetyl-CoA + H2O + Glyoxylate (R00472, EC 2.3.3.9). Catalysed by malate synthase: aceB (PET44_25750), aceB (PET44_27745).
(6) (S)-Malate <=> Oxaloacetate. Reaction R00342 (PET44_19985), as in step 10 of reaction sequence 3.

Reaction sequence 5:
(1) Glycine + Lipoylprotein <=> [Protein]-S8-aminomethyldihydrolipoyllysine + CO2 (R03425, EC 1.4.4.2). Catalysed by glycine cleavage system P protein (glycine dehydrogenase): gcvP (PET44_05625).
(2) [Protein]-S8-aminomethyldihydrolipoyllysine + Tetrahydrofolate <=> Dihydrolipoylprotein + 5,10-Methylenetetrahydrofolate + Ammonia (R04125, EC 2.1.2.10). Catalysed by glycine cleavage system T protein (aminomethyltransferase): gcvT (PET44_22835).
(3) Dihydrolipoylprotein => Lipoylprotein. Dihydrolipoylprotein + NAD+ <=> Lipoylprotein + NADH + H+ (R03815, EC 1.8.1.4). Catalysed by dihydrolipoyl dehydrogenase: lpdA.
(4) From the substrate of step 2: Glycine + Tetrahydrofolate => Ammonia + 5,10-Methylenetetrahydrofolate. Glycine + Tetrahydrofolate + NAD+ <=> 5,10-Methylenetetrahydrofolate + Ammonia + CO2 + NADH + H+ (R01221, EC 1.4.1.27). Catalysed by glycine cleavage system P protein (glycine dehydrogenase): gcvP; dihydrolipoyl dehydrogenase: lpdA; glycine cleavage system T protein (aminomethyltransferase): gcvT; glycine cleavage system H protein: gcvH (PET44_22830).

Reaction sequence 6:
(1) 3-Phospho-D-glycerate => 3-Phosphonooxypyruvate. 3-Phospho-D-glycerate + NAD+ <=> 3-Phosphonooxypyruvate + NADH + H+ (R01513, EC 1.1.1.95). Catalysed by D-3-phosphoglycerate dehydrogenase / 2-oxoglutarate reductase: serA (PET44_23055).
(2) 3-Phosphonooxypyruvate => O-Phospho-L-serine. O-Phospho-L-serine + 2-Oxoglutarate <=> 3-Phosphonooxypyruvate + L-Glutamate (R04173, EC 2.6.1.52). Catalysed by phosphoserine aminotransferase: serC (PET44_14705).
(3) O-Phospho-L-serine => L-Serine. O-Phospho-L-serine + H2O <=> L-Serine + Orthophosphate (R00582, EC 3.1.3.3). Catalysed by phosphoserine phosphatase: serB (PET44_08015), PET44_16360.

Reaction sequence 7:
(1) Propanoyl-CoA => (S)-Methylmalonyl-CoA. ATP + Propanoyl-CoA + HCO3- <=> ADP + Orthophosphate + (S)-Methylmalonyl-CoA (R01859, EC 6.4.1.3). Catalysed by acetyl-CoA/propionyl-CoA/long-chain acyl-CoA carboxylase, biotin carboxylase, biotin carboxyl carrier protein: PET44_20380; propionyl-CoA/long-chain acyl-CoA carboxylase carboxyl transferase subunit: PET44_20405; acyl-CoA carboxylase epsilon subunit: PET44_20400.
(2) (S)-Methylmalonyl-CoA => (R)-Methylmalonyl-CoA. (R)-Methylmalonyl-CoA <=> (S)-Methylmalonyl-CoA (R02765, EC 5.1.99.1). Catalysed by methylmalonyl-CoA/ethylmalonyl-CoA epimerase: mce (PET44_22425).
(3) (R)-Methylmalonyl-CoA <=> Succinyl-CoA (R00833, EC 5.4.99.2). Catalysed by methylmalonyl-CoA mutase: scpA (PET44_24685), PET44_24690; methylmalonyl-CoA mutase, N-terminal domain: PET44_20140.

Reaction sequence 8:
(1) L-Serine => O-Acetyl-L-serine. L-Serine + Acetyl-CoA <=> O-Acetyl-L-serine + CoA (R00586, EC 2.3.1.30). Catalysed by serine O-acetyltransferase: PET44_35105.
(2) O-Acetyl-L-serine + Hydrogen sulfide => L-Cysteine. O-Acetyl-L-serine + Hydrogen sulfide <=> L-Cysteine + Acetate (R00897, EC 2.5.1.47). Catalysed by cysteine synthase: PET44_04920, PET44_22530, PET44_35100, PET44_35215.

Reaction sequence 9:
(1) Acetyl-CoA <=> Acetyl phosphate. Acetyl-CoA + Orthophosphate <=> CoA + Acetyl phosphate (R00230, EC 2.3.1.8). Catalysed by phosphate acetyltransferase: pta (PET44_22590).
(2) Acetyl phosphate <=> Acetate. ATP + Acetate <=> ADP + Acetyl phosphate (R00315, EC 2.7.2.1). Catalysed by acetate kinase: PET44_22585.

Reaction sequence 10 (genes listed for only part of it):
(1) CO2 + D-Ribulose 1,5-bisphosphate => 3-Phospho-D-glycerate. Reaction R00024. No gene is listed for this step.
(2) 3-Phospho-D-glycerate <=> 3-Phospho-D-glyceroyl phosphate. Reaction R01512 (PET44_08530), as in step 7 of reaction sequence 2.
(3) 3-Phospho-D-glyceroyl phosphate <=> D-Glyceraldehyde 3-phosphate. Reaction R01061 (gap, PET44_26360), as in step 6 of reaction sequence 2.
(4) D-Glyceraldehyde 3-phosphate <=> Glycerone phosphate. Reaction R01015 (tpiA), as in step 5 of reaction sequence 2.
(5) D-Glyceraldehyde 3-phosphate + Glycerone phosphate <=> D-Fructose 1,6-bisphosphate. Reaction R01068 (PET44_04625, fbaA), as in step 4 of reaction sequence 2.
(6) D-Fructose 1,6-bisphosphate => D-Fructose 6-phosphate. D-Fructose 1,6-bisphosphate + H2O <=> D-Fructose 6-phosphate + Orthophosphate (R00762, EC 3.1.3.11). Catalysed by fructose-1,6-bisphosphatase II: glpX (PET44_20910).
(7) D-Fructose 6-phosphate + D-Glyceraldehyde 3-phosphate <=> D-Erythrose 4-phosphate + D-Xylulose 5-phosphate. Reaction R01067 (tkt, PET44_26785, PET44_26790), as in step 8 of reaction sequence 1.
(8) D-Erythrose 4-phosphate + Glycerone phosphate => Sedoheptulose 1,7-bisphosphate. Sedoheptulose 1,7-bisphosphate <=> Glycerone phosphate + D-Erythrose 4-phosphate (R01829, EC 4.1.2.13). Catalysed by fructose-bisphosphate aldolase, class II: PET44_04625, fbaA.
(9) From the product of step 7: D-Erythrose 4-phosphate + D-Fructose 6-phosphate <=> Sedoheptulose 7-phosphate + D-Glyceraldehyde 3-phosphate. Reaction R08575 (tal, PET44_17190), as in step 7 of reaction sequence 1.
(10) From the product of step 8: Sedoheptulose 1,7-bisphosphate => Sedoheptulose 7-phosphate. Reaction R01845. No gene is listed for this step.
(11) Sedoheptulose 7-phosphate + D-Glyceraldehyde 3-phosphate <=> D-Ribose 5-phosphate + D-Xylulose 5-phosphate. Reaction R01641 (tkt, PET44_26785, PET44_26790), as in step 6 of reaction sequence 1.
(12) D-Ribose 5-phosphate <=> D-Ribulose 5-phosphate. Reaction R01056 (PET44_00635, PET44_11560), as in step 5 of reaction sequence 1.
(13) From the product of step 11: D-Xylulose 5-phosphate <=> D-Ribulose 5-phosphate. Reaction R01529 (rpe), as in step 4 of reaction sequence 1.
(14) D-Ribulose 5-phosphate => D-Ribulose 1,5-bisphosphate. Reaction R01523. No gene is listed for this step.

Reaction sequence 11 (genes listed for only part of it):
(1) Acetyl-CoA <=> Pyruvate. 2 Reduced ferredoxin + Acetyl-CoA + CO2 + 2 H+ <=> 2 Oxidized ferredoxin + Pyruvate + CoA (R01196, EC 1.2.7.11). Catalysed by 2-oxoglutarate/2-oxoacid ferredoxin oxidoreductase subunit alpha: PET44_19135; 2-oxoglutarate/2-oxoacid ferredoxin oxidoreductase subunit beta: PET44_19130.
(2) Pyruvate => Phosphoenolpyruvate. ATP + Pyruvate + H2O <=> AMP + Phosphoenolpyruvate + Orthophosphate (R00199, EC 2.7.9.2). Catalysed by pyruvate, water dikinase: ppsA (PET44_31980). Alternatively: ATP + Pyruvate + Orthophosphate <=> AMP + Phosphoenolpyruvate + Diphosphate (R00206, EC 2.7.9.1). Catalysed by pyruvate, orthophosphate dikinase: ppdK (PET44_11005).
(3) Phosphoenolpyruvate => Oxaloacetate. Orthophosphate + Oxaloacetate <=> H2O + Phosphoenolpyruvate + CO2 (R00345, EC 4.1.1.31). Catalysed by phosphoenolpyruvate carboxylase: ppc (PET44_13525).
(4) Oxaloacetate <=> (S)-Malate. Reaction R00342 (PET44_19985), as in step 10 of reaction sequence 3.
(5) (S)-Malate <=> Fumarate. Reaction R01082 (PET44_20895, PET44_20880), as in step 9 of reaction sequence 3.
(6) Fumarate <=> Succinate. Reaction R02164 (sdhA, PET44_21040, PET44_28055, PET44_20100, PET44_21035, PET44_28060, sdhC, PET44_28050, PET44_20110), as in step 8 of reaction sequence 3.
(7) Succinate <=> Succinyl-CoA. Reaction R00405 (sucD, sucC), as in step 7 of reaction sequence 3.
(8) Succinyl-CoA <=> 2-Oxoglutarate. Reaction R01197 (PET44_19135, PET44_19130), as in the alternative to steps 4-5 of reaction sequence 3.
(9) 2-Oxoglutarate <=> Isocitrate. Reaction R00267 (PET44_05520), as in step 3 of reaction sequence 3.
(10) Isocitrate => cis-Aconitate. Reaction R01900 (acnA), as in step 2 of reaction sequence 3.
(11) cis-Aconitate => Citrate. Reaction R01325 (acnA), as in step 2 of reaction sequence 3.
(12) Citrate => (3S)-Citryl-CoA. Reaction R01322. No gene is listed for this step.
(13) (3S)-Citryl-CoA => Oxaloacetate + Acetyl-CoA. Reaction R00354. No gene is listed for this step.

Reaction sequence 12 (genes listed for only part of it):
(1) D-Gluconic acid => 2-Dehydro-3-deoxy-D-gluconate. Reaction R01538. No gene is listed for this step.
(2) 2-Dehydro-3-deoxy-D-gluconate => 2-Dehydro-3-deoxy-6-phospho-D-gluconate. ATP + 2-Dehydro-3-deoxy-D-gluconate <=> ADP + 2-Dehydro-3-deoxy-6-phospho-D-gluconate (R01541, EC 2.7.1.45). Catalysed by 2-dehydro-3-deoxygluconokinase: PET44_29245, PET44_33170.
(3) 2-Dehydro-3-deoxy-6-phospho-D-gluconate <=> D-Glyceraldehyde 3-phosphate + Pyruvate (R05605, EC 4.1.2.14). Catalysed by 2-dehydro-3-deoxyphosphogluconate aldolase / (4S)-4-hydroxy-2-oxoglutarate aldolase: PET44_29240, PET44_33165.
(4) D-Glyceraldehyde 3-phosphate <=> 3-Phospho-D-glyceroyl phosphate. Reaction R01061 (gap, PET44_26360), as in step 6 of reaction sequence 2.
(5) 3-Phospho-D-glyceroyl phosphate <=> 3-Phospho-D-glycerate. Reaction R01512 (PET44_08530), as in step 7 of reaction sequence 2.

Further reactions:
Acetyl-CoA => Malonyl-CoA. ATP + Acetyl-CoA + HCO3- <=> ADP + Orthophosphate + Malonyl-CoA (R00742, EC 6.4.1.2). Catalysed by acetyl-CoA/propionyl-CoA/long-chain acyl-CoA carboxylase, biotin carboxylase, biotin carboxyl carrier protein: PET44_20380.
3-Hydroxypropionyl-CoA => Propenoyl-CoA. 3-Hydroxypropionyl-CoA <=> Propenoyl-CoA + H2O (R03045, EC 4.2.1.17). Catalysed by 3-hydroxyacyl-CoA dehydrogenase / enoyl-CoA hydratase / 3-hydroxybutyryl-CoA epimerase: PET44_26535.
Crotonoyl-CoA <=> (S)-3-Hydroxybutanoyl-CoA. (S)-3-Hydroxybutanoyl-CoA <=> Crotonoyl-CoA + H2O (R03026, EC 4.2.1.17). Catalysed by 3-hydroxyacyl-CoA dehydrogenase / enoyl-CoA hydratase / 3-hydroxybutyryl-CoA epimerase: PET44_26535.
(S)-3-Hydroxybutanoyl-CoA <=> Acetoacetyl-CoA. (S)-3-Hydroxybutanoyl-CoA + NAD+ <=> Acetoacetyl-CoA + NADH + H+ (R01975, EC 1.1.1.35). Catalysed by 3-hydroxyacyl-CoA dehydrogenase / enoyl-CoA hydratase / 3-hydroxybutyryl-CoA epimerase: PET44_26535.
Acetoacetyl-CoA <=> Acetyl-CoA. 2 Acetyl-CoA <=> CoA + Acetoacetyl-CoA (R00238, EC 2.3.1.9). Catalysed by acetyl-CoA C-acetyltransferase: PET44_04515, PET44_08895, PET44_10425, PET44_13305, PET44_22430, PET44_26530.
(2S)-Ethylmalonyl-CoA <=> (2R)-Ethylmalonyl-CoA (R09979, EC 5.1.99.1). Catalysed by methylmalonyl-CoA/ethylmalonyl-CoA epimerase: mce.
(2R)-Ethylmalonyl-CoA <=> (2S)-Methylsuccinyl-CoA (R09292, EC 5.4.99.63). Catalysed by ethylmalonyl-CoA mutase: PET44_26100.
Hydrogen peroxide => Oxygen. 2 Hydrogen peroxide <=> Oxygen + 2 H2O (R00009, EC 1.11.1.6). Catalysed by catalase: PET44_01930, PET44_20865, PET44_21585, PET44_25685.
Glycine => L-Serine. 5,10-Methylenetetrahydrofolate + Glycine + H2O <=> Tetrahydrofolate + L-Serine (R00945, EC 2.1.2.1). Catalysed by glycine hydroxymethyltransferase: PET44_20035, PET44_22275, PET44_22825.
(S)-Malate <=> Pyruvate. (S)-Malate + NAD+ <=> Pyruvate + CO2 + NADH + H+ (R00214, EC 1.1.1.38). Catalysed by malate dehydrogenase (oxaloacetate-decarboxylating): PET44_12795, PET44_21865.
Acetate => Acetyl-CoA. ATP + Acetate + CoA <=> AMP + Diphosphate + Acetyl-CoA (R00235, EC 6.2.1.1). Catalysed by acetyl-CoA synthetase: acs (PET44_17805), PET44_25625.
10-Formyltetrahydrofolate => 5,10-Methenyltetrahydrofolate. 5,10-Methenyltetrahydrofolate + H2O <=> 10-Formyltetrahydrofolate + H+ (R01655, EC 3.5.4.9). Catalysed by methylenetetrahydrofolate dehydrogenase (NADP+) / methenyltetrahydrofolate cyclohydrolase: PET44_19975, PET44_26230.
5,10-Methenyltetrahydrofolate => 5,10-Methylenetetrahydrofolate. 5,10-Methylenetetrahydrofolate + NADP+ <=> 5,10-Methenyltetrahydrofolate + NADPH (R01220, EC 1.5.1.5). Catalysed by methylenetetrahydrofolate dehydrogenase (NADP+) / methenyltetrahydrofolate cyclohydrolase: PET44_19975, PET44_26230.
5,10-Methylenetetrahydrofolate => 5-Methyltetrahydrofolate. 5-Methyltetrahydrofolate + NAD+ <=> 5,10-Methylenetetrahydrofolate + NADH + H+ (R07168, EC 1.5.1.54). Catalysed by methylenetetrahydrofolate reductase (NADH): metF (PET44_09395), metF (PET44_33770).
Propanoyl-CoA => Propenoyl-CoA. Propanoyl-CoA + Oxygen <=> Propenoyl-CoA + Hydrogen peroxide (R12356, EC 1.3.3.6). Catalysed by acyl-CoA oxidase: PET44_02040.
3-Oxopropanoate => Acetyl-CoA. 3-Oxopropanoate + CoA + NAD+ <=> Acetyl-CoA + CO2 + NADH + H+ (R00705, EC 1.2.1.18, 1.2.1.27). Catalysed by malonate-semialdehyde dehydrogenase (acetylating) / methylmalonate-semialdehyde dehydrogenase: PET44_11855, PET44_27765.
3-Oxopropanoate => Acetyl-CoA. 3-Oxopropanoate + CoA + NADP+ <=> Acetyl-CoA + CO2 + NADPH + H+ (R00706, EC 1.2.1.18). Catalysed by malonate-semialdehyde dehydrogenase (acetylating) / methylmalonate-semialdehyde dehydrogenase: PET44_11855, PET44_27765.
D-Ribose 5-phosphate <=> 5-Phospho-alpha-D-ribose 1-diphosphate. ATP + D-Ribose 5-phosphate <=> AMP + 5-Phospho-alpha-D-ribose 1-diphosphate (R01049, EC 2.7.6.1). Catalysed by ribose-phosphate pyrophosphokinase: PET44_13510.
(Z)-But-2-ene-1,2,3-tricarboxylate <=> (2S,3R)-3-Hydroxybutane-1,2,3-tricarboxylate. (2S,3R)-3-Hydroxybutane-1,2,3-tricarboxylate <=> (Z)-But-2-ene-1,2,3-tricarboxylate + H2O (R04425, EC 4.2.1.99). Catalysed by aconitate hydratase A / 2-methylisocitrate dehydratase: acnA.
Pyruvate => Acetyl-CoA. Pyruvate + CoA + NAD+ <=> Acetyl-CoA + CO2 + NADH + H+ (R00209, EC 1.2.1.104). Catalysed by pyruvate dehydrogenase E1 component: aceE (PET44_09810), aceE (PET44_10690); dihydrolipoyl dehydrogenase: lpdA; pyruvate dehydrogenase E2 component (dihydrolipoyllysine-residue acetyltransferase): sucB (PET44_09785).
Crotonoyl-CoA => Butanoyl-CoA. Butanoyl-CoA + NAD+ <=> Crotonoyl-CoA + NADH + H+ (R01171, EC 1.3.1.44). Catalysed by enoyl-[acyl-carrier protein] reductase / trans-2-enoyl-CoA reductase (NAD+): fabV (PET44_24770).
Butanoyl-CoA => Crotonoyl-CoA. Butanoyl-CoA + FAD <=> FADH2 + Crotonoyl-CoA (R01175, EC 1.3.3.6). Catalysed by acyl-CoA oxidase: PET44_02040.
Crotonoyl-CoA => Butanoyl-CoA. Butanoyl-CoA + NADP+ <=> Crotonoyl-CoA + NADPH + H+ (R09738, EC 1.3.1.86). Catalysed by crotonyl-CoA reductase: ccrA (PET44_03090), ccrA (PET44_26105).
(S)-3-Hydroxybutanoyl-CoA <=> Acetoacetyl-CoA. (S)-3-Hydroxybutanoyl-CoA + NADP+ <=> Acetoacetyl-CoA + NADPH + H+ (R01976, EC 1.1.1.157). Catalysed by 3-hydroxybutyryl-CoA dehydrogenase: PET44_03080, PET44_06925, PET44_16775, PET44_22360, PET44_26115, PET44_27740.
2-Oxoglutarate => Succinyl-CoA. 2-Oxoglutarate + CoA + NAD+ <=> Succinyl-CoA + CO2 + NADH + H+ (R08549, EC 1.2.1.105). Catalysed by dihydrolipoyl dehydrogenase: lpdA; multifunctional 2-oxoglutarate metabolism enzyme: PET44_21945.
alpha-D-Glucose 6-phosphate <=> beta-D-Fructose 6-phosphate (R02740, EC 5.3.1.9). Catalysed by glucose-6-phosphate isomerase: pgi.
L-Serine => Ammonia + Pyruvate. L-Serine <=> Pyruvate + Ammonia (R00220, EC 4.3.1.17, 4.3.1.19). Catalysed by L-serine dehydratase: PET44_22820; threonine dehydratase: PET44_05245, ilvA (PET44_20500).
Formate => CO2. Formate + NAD+ <=> H+ + CO2 + NADH (R00519, EC 1.17.1.9). Catalysed by formate dehydrogenase subunit gamma: PET44_17270.
D-Gluconic acid => 6-Phospho-D-gluconate. ATP + D-Gluconic acid <=> ADP + 6-Phospho-D-gluconate (R01737, EC 2.7.1.12). Catalysed by gluconokinase: PET44_03605, PET44_29405.
Formaldehyde => Formate. Formaldehyde + NAD+ + H2O <=> Formate + NADH + H+ (R00604, EC 1.2.1.46). Catalysed by glutathione-independent formaldehyde dehydrogenase: PET44_01855.
Formaldehyde => Formate. S-(Hydroxymethyl)glutathione + NAD+ <=> S-Formylglutathione + NADH + H+ (R06983, EC 1.1.1.284). Catalysed by S-(hydroxymethyl)glutathione dehydrogenase / alcohol dehydrogenase: PET44_07455, PET44_10300.
Links beta-D-Glucose and D-Glucono-1,5-lactone. beta-D-Glucose + NAD+ <=> D-Glucono-1,5-lactone + NADH + H+ (R01520, EC 1.1.1.47). Catalysed by glucose 1-dehydrogenase: PET44_03600.
D-Glucono-1,5-lactone => D-Gluconic acid. D-Glucono-1,5-lactone + H2O <=> D-Gluconic acid (R01519, EC 3.1.1.17). Catalysed by gluconolactonase: PET44_02075.
Links beta-D-Glucose and D-Glucono-1,5-lactone. beta-D-Glucose + NADP+ <=> D-Glucono-1,5-lactone + NADPH + H+ (R01521, EC 1.1.1.47). Catalysed by glucose 1-dehydrogenase: PET44_03600.

This pathway is Carbon metabolism - Streptomyces goshikiensis.
KEGG pathway sgk01200
Class: Pathway map

Carbon metabolism is the most basic aspect of life. This map presents an overall view of central carbon metabolism, where the number of carbons is shown for each compound denoted by a circle, excluding a cofactor (CoA, CoM, THF, or THMPT) that is replaced by an asterisk. The map contains carbon utilization pathways of glycolysis (map00010), pentose phosphate pathway (map00030), and citrate cycle (map00020), and six known carbon fixation pathways (map00710 and map00720) as well as some pathways of methane metabolism (map00680). The six carbon fixation pathways are: (1) reductive pentose phosphate cycle (Calvin cycle) in plants and cyanobacteria that perform oxygenic photosynthesis, (2) reductive citrate cycle in photosynthetic green sulfur bacteria and some chemolithoautotrophs, (3) 3-hydroxypropionate bi-cycle in photosynthetic green nonsulfur bacteria, two variants of 4-hydroxybutyrate pathways in Crenarchaeota called (4) hydroxypropionate-hydroxybutyrate cycle and (5) dicarboxylate-hydroxybutyrate cycle, and (6) reductive acetyl-CoA pathway in methanogenic bacteria.

Modules complete in this genome:
Serine biosynthesis, glycerate-3P => serine (M00020)
Cysteine biosynthesis, serine => cysteine (M00021)
Citrate cycle, first carbon oxidation, oxaloacetate => 2-oxoglutarate (M00010)
Citrate cycle, second carbon oxidation, 2-oxoglutarate => oxaloacetate (M00011)
Glyoxylate cycle (M00012)
Glycolysis, core module involving three-carbon compounds (M00002)
Pentose phosphate pathway (Pentose phosphate cycle) (M00004)
PRPP biosynthesis, ribose-5P => PRPP (M00005)
Pentose phosphate pathway, oxidative phase, glucose-6P => ribulose-5P (M00006)
Glycolysis (Embden-Meyerhof pathway), glucose => pyruvate (M00001)
Pentose phosphate pathway, non-oxidative phase, fructose-6P => ribose-5P (M00007)
Citrate cycle (TCA cycle, Krebs cycle) (M00009)
Propanoyl-CoA metabolism, propanoyl-CoA => succinyl-CoA (M00741)
Glycine cleavage system (M00621)
Phosphate acetyltransferase-acetate kinase pathway, acetyl-CoA => acetate (M00579)
CAM (Crassulacean acid metabolism), dark (M00168)
Pyruvate oxidation, pyruvate => acetyl-CoA (M00307)
